Glycine, serine and threonine metabolism in Streptococcus pyogenes MGAS10394
Subsystem of 286636.3 (emmamglass/PATHGENN), a genome-scale metabolic model of Streptococcus pyogenes MGAS10394. It holds 7 reactions and 11 genes.
The model file names no subsystems; reactions are grouped by the subsystem or pathway that their identifiers have in BiGG, VMH, KEGG or MetaCyc, so a group may be only a fragment of its pathway.
Identifiers like bcl:ABC0020 are KEGG genes, often of other species, which seem to stand in for this genome's matching genes.

1. R09800 (rxn16641_c), EC 3.5.4.44
   Ectoine + H2O <-> (2S)-2-acetamido-4-aminobutanoate  (cytosol)
   Genes: bcl:ABC0020 or cace:CACET_c38080

2. L-O-Phosphoserine phosphohydrolase (rxn30983_c), EC 3.1.3.3
   phosphoserine + H2O -> Phosphate + L-Serine  (cytosol)
   Genes: obj:EIO64_02585 or pmg:P9301_05411

3. L-Serine Ammonia-Lyase (rxn32961_c), EC 4.2.1.13, 4.3.1.17, 4.3.1.19
   L-Serine -> NH3 + Pyruvate  (cytosol)
   Genes: spm:spyM18_2224 or spm:spyM18_2225

4. 5,10-Methylenetetrahydrofolate:glycine hydroxymethyltransferase (rxn38130_c), EC 2.1.2.1
   L-Serine + Tetrahydrofolate <-> H2O + Glycine + 5-10-Methylenetetrahydrofolate  (cytosol)
   Genes: spa:M6_Spy0863

5. dihydrolipoylprotein:NAD+ oxidoreductase (rxn30386_c), EC 1.8.1.4
   Dihydrolipolprotein + NAD <-> Lipoylprotein + NADH + H+  (cytosol)
   Genes: spa:M6_Spy0779

6. Aspartate-Semialdehyde Dehydrogenase (rxn33374_c), EC 1.2.1.11
   4-Phospho-L-aspartate + NADPH + H+ <-> NADP + Phosphate + L-Aspartate4-semialdehyde  (cytosol)
   Genes: kci:CKCE_0405

7. L-2,4-diaminobutyrate:2-oxoglutarate 4-aminotransferase (rxn04786_c), EC 2.6.1.-, 2.6.1.76
   L-Aspartate4-semialdehyde + L-Glutamate <-> L-2,4-Diaminobutyrate + 2-Oxoglutarate  (cytosol)
   Genes: mmob:F6R98_00885 or thk:CCZ27_04215